. (ModelSEED/MicrobiomeNotebooks): genome-scale metabolic model of Bacteroides ovatus ATCC 8483
File Bacteroides-ovatus-ATCC-8483-MAF-2 in the GitHub repository ModelSEED/MicrobiomeNotebooks.

The model has 1192 reactions, 1157 metabolites and 954 genes. Metabolites by compartment: cytosol 1078, extracellular 79.
The model file names no subsystems; reactions are grouped by the subsystem or pathway that their identifiers have in BiGG, VMH, KEGG or MetaCyc, so a group may be only a fragment of its pathway.

Subsystems (reactions, genes):
- Reactions with no subsystem: 246, 312
- Transport: 91, 108
- Exchange and demand reactions: 84, 0
- Purine metabolism: 68, 55
- Pyrimidine metabolism: 57, 34
- Fatty acid biosynthesis: 38, 26
- Arginine and proline metabolism: 23, 21
- Glycine, serine and threonine metabolism: 23, 24
- Galactose metabolism: 20, 60
- Alanine, aspartate and glutamate metabolism: 19, 40
- Phenylalanine, tyrosine and tryptophan biosynthesis: 19, 18
- Pentose and glucuronate interconversions: 18, 21
- Folate biosynthesis: 17, 18
- Cysteine and methionine metabolism: 17, 22
- Fructose and mannose metabolism: 17, 15
- Glycolysis / Gluconeogenesis: 16, 24
- Nicotinate and nicotinamide metabolism: 16, 16
- Lipopolysaccharide biosynthesis: 16, 18
- Valine, leucine and isoleucine biosynthesis: 15, 11
- Histidine metabolism: 14, 15
- Amino sugar and nucleotide sugar metabolism: 14, 25
- Pantothenate and CoA biosynthesis: 13, 9
- Terpenoid backbone biosynthesis: 13, 10
- Pentose phosphate pathway: 13, 15
- Methane metabolism: 12, 6
- Lysine biosynthesis: 12, 10
- Porphyrin and chlorophyll metabolism: 12, 10
- Starch and sucrose metabolism: 10, 42
- Vitamin B6 metabolism: 10, 8
- Riboflavin metabolism: 10, 5
- One carbon pool by folate: 10, 9
- biotin biosynthesis I: 10, 12
- Citrate cycle (TCA cycle): 9, 10
- Thiamine metabolism: 9, 8
- Fatty Acid Degradation: 9, 2
- Glycerophospholipid metabolism: 9, 9
- Propanoate metabolism: 9, 10
- Pyruvate metabolism: 9, 12
- Streptomycin biosynthesis: 8, 15
- Peptidoglycan biosynthesis: 7, 6
- Biotin metabolism: 7, 6
- Ubiquinone and other terpenoid-quinone biosynthesis: 7, 12
- Lysine degradation: 6, 3
- Valine, leucine and isoleucine degradation: 6, 8
- Glyoxylate and dicarboxylate metabolism: 6, 6
- methanofuran biosynthesis: 6, 0
- Tryptophan metabolism: 4, 2
- Butanoate metabolism: 4, 9
- Benzoate degradation: 4, 0
- archaetidylserine and archaetidylethanolamine biosynthesis: 4, 0
- superpathway of chorismate metabolism: 3, 3
- Phenylalanine metabolism: 3, 8
- Nitrogen metabolism: 3, 2
- D-Glutamine and D-glutamate metabolism: 3, 3
- Taurine and hypotaurine metabolism: 2, 2
- Inositol phosphate metabolism: 2, 1
- Phosphonate and phosphinate metabolism: 2, 2
- Carbon fixation in photosynthetic organisms: 2, 3
- Aminobenzoate degradation: 2, 4
- Lipoic acid metabolism: 2, 1
- Sulfur metabolism: 2, 8
- Glutathione metabolism: 2, 7
- Tyrosine metabolism: 2, 1
- D-Alanine metabolism: 2, 2
- aerobic respiration I (cytochrome c): 2, 5
- beta-Alanine metabolism: 2, 2
- long-chain fatty acid activation: 2, 6
- thiazole biosynthesis II (aerobic bacteria): 2, 2
- superpathway of fucose and rhamnose degradation: 2, 2
- tetrahydromethanopterin biosynthesis: 2, 2
- archaetidylinositol biosynthesis: 2, 1
- coenzyme M biosynthesis I: 2, 0
- methylglyoxal degradation VI: 1, 1
- superpathway of (Kdo)2-lipid A biosynthesis: 1, 1
- D-arabinose degradation II: 1, 1
- 2-deoxy-D-glucose 6-phosphate degradation: 1, 1
- spermine and spermidine degradation I: 1, 1
- poly(ribitol phosphate) wall teichoic acid biosynthesis I (B. subtilis): 1, 2
- Steroid hormone biosynthesis: 1, 15
- L-lysine biosynthesis I: 1, 1
- superoxide radicals degradation: 1, 1
- choline-O-sulfate degradation: 1, 1
- rubber biosynthesis: 1, 1
- heterolactic fermentation: 1, 1
- superpathway of methylglyoxal degradation: 1, 1
- vancomycin resistance I: 1, 1
- acetoin degradation: 1, 1
- ophiobolin F biosynthesis: 1, 1
- enterobacterial common antigen biosynthesis: 1, 2
- phenylmercury acetate degradation: 1, 1
- Carotenoid biosynthesis: 1, 1
- pyruvate to cytochrome bo oxidase electron transfer: 1, 1
- Carbon fixation pathways in prokaryotes: 1, 2
- Glycerolipid metabolism: 1, 1
- Styrene degradation: 1, 1
- trehalose biosynthesis I: 1, 1
- superpathway of histidine, purine, and pyrimidine biosynthesis: 1, 1
- 9-decynoate biosynthesis: 1, 3
- muropeptide degradation: 1, 1
- sedoheptulose bisphosphate bypass: 1, 2
- superpathway of purine nucleotides de novo biosynthesis II: 1, 1
- pentose phosphate pathway (oxidative branch) I: 1, 1
- Sphingolipid metabolism: 1, 1
- lactate biosynthesis (archaea): 1, 1
- pyruvate fermentation to acetate and lactate I: 1, 1
- superpathway of branched chain amino acid biosynthesis: 1, 2
- coenzyme B/coenzyme M regeneration III (coenzyme F420-dependent): 1, 2
- ATP biosynthesis: 1, 7
- thiamine diphosphate biosynthesis I (E. coli): 1, 1
- biotin biosynthesis II: 1, 1
- thiazole biosynthesis I (facultative anaerobic bacteria): 1, 1
- methylerythritol phosphate pathway I: 1, 1
- lipoate biosynthesis and incorporation III (Bacillus): 1, 1
- mycobacterial sulfolipid biosynthesis: 1, 1
- thioredoxin pathway: 1, 1
- glycogen degradation I: 1, 1
- thiazole component of thiamine diphosphate biosynthesis I: 1, 1
- phosphopantothenate biosynthesis III (archaebacteria): 1, 1
- aminopropanol phosphate biosynthesis II: 1, 0
- L-lysine degradation VII: 1, 0

Biomass reaction GramNegativeBiomass: 0.0332 DNA + 0.6256 Protein + 0.2202 mRNA + 0.00548423 CoM + 0.00548423 5-O-({[(2S)-1-{[(1S)-1-carboxylato-4-{[(1S)-1-carboxylato-4-{[(1S)-1,3-dicarboxylatopropyl]amino}-4-oxobutyl]amino}-4-oxobutyl]amino}-1-oxopropan-2-yl]oxy}phosphinato)-1-deoxy-1-(8-hydroxy-2,4-dioxo-2H-pyrimido[4,5-b]quinolin-3-id-10(4H)-yl)-D-ribitol + 0.00548423 Calomide + 0.00548423 HTP + 0.00548423 Tetrahydrofolate + 0.00548423 Acetyl-CoA + 0.00548423 CoA + 0.00548423 NAD + 0.00548423 NADH + 0.00548423 NADP + 0.00548423 NADPH + 0.00548423 Succinyl-CoA + 0.00548423 methanofuran b + 0.00548423 Putrescine + 0.00548423 Spermidine + 0.00548423 ACP + 0.0106068 2,3-bis-O-geranylgeranyl-sn-glycero-1-phosphoethanolamine + 0.0106068 (2S)-2,3-bis{[(3R,7R,11R)-3,7,11,15-tetramethylhexadecyl]oxy}propyl (1S,2R,3S,4S,5R,6R)-2,3,4,6-tetrahydroxy-5-(phosphonatooxy)cyclohexyl phosphate + 0.0106068 2,3-O-diphytanyl-sn-glycero-1-phospho-myo-inositol + 0.0106068 2,3-O-phytanyl-sn-glycero-1-phosphoethanolamine + 0.0106068 (2S,8S,12E,16E,20E)-2-azaniumyl-13,17,21,25-tetramethyl-5-oxido-8-{[(2E,6E,10E)-3,7,11,15-tetramethylhexadeca-2,6,10,14-tetraen-1-yl]oxy}-4,6,10-trioxa-5-phosphahexacosa-12,16,20,24-tetraen-1-oate 5-oxide + 0.0106068 (2S,8S,13R,17R,21R)-2-azaniumyl-13,17,21,25-tetramethyl-5-oxido-8-{[(3R,7R,11R)-3,7,11,15-tetramethylhexadecyl]oxy}-4,6,10-trioxa-5-phosphahexacosan-1-oate 5-oxide + 0.00432681 UDP-glucose + 0.00432681 UDP-galactose + 0.00432681 UDP-N-acetyl-D-galactosamine + 0.00432681 UDPglucuronate + 40 ATP + 40 H2O => 0.00548423 Dimethylbenzimidazole + 0.00548423 Cobinamide + 39.9945 ADP + 0.00548423 apo-ACP + 39.9945 Phosphate + 40 H+ + Biomass